One subsystem of AGORA2 Enterococcus faecalis SF21520, a genome-scale metabolic model of Enterococcus faecalis SF21520, version 2.01: 11 reactions and 14 genes.

- D-Erythrose 4-phosphate + H2O + Phosphoenolpyruvate => 2-Dehydro-3-deoxy-D-arabino-heptonate 7-phosphate + phosphate in the cytosol. 3-deoxy-D-arabino-heptulosonate 7-phosphate synthetase (EC 4.1.2.15), encoded by unknown genes and WQ3_RS12100. MetaNetX MNXR1486.
- 2-Dehydro-3-deoxy-D-arabino-heptonate 7-phosphate => 3-Dehydroquinate + phosphate in the cytosol. 3-dehydroquinate synthase (EC 4.2.3.4), encoded by WQ3_RS12105. MetaNetX MNXR1594.
- 3-Dehydroquinate => 3-Dehydroshikimate + H2O in the cytosol. 3-dehydroquinate dehydratase, irreversible (EC 4.2.1.10), encoded by WQ3_RS12900. MetaNetX MNXR55233.
- 3-Dehydroshikimate + H+ + NADPH <=> NADP+ + Shikimate in the cytosol. shikimate dehydrogenase (EC 1.1.1.25), encoded by WQ3_RS12095. MetaNetX MNXR55917.
- ATP + Shikimate => ADP + H+ + Shikimate 5-phosphate in the cytosol. shikimate kinase (EC 2.7.1.71), encoded by 1169313.3.1515_1.peg. MetaNetX MNXR4842.
- Phosphoenolpyruvate + Shikimate 5-phosphate <=> 5-O-(1-Carboxyvinyl)-3-phosphoshikimate + phosphate in the cytosol. 3-phosphoshikimate 1-carboxyvinyltransferase (EC 2.5.1.19), encoded by 1169313.3.1514.peg. MetaNetX MNXR4464.
- 5-O-(1-Carboxyvinyl)-3-phosphoshikimate => chorismate + phosphate in the cytosol. chorismate synthase (EC 4.2.3.5), encoded by 1169313.3.1512.peg. MetaNetX MNXR1160.
- chorismate => Prephenate in the cytosol. chorismate mutase (EC 5.4.99.5), encoded by 1169313.3.1028_10.peg or 1169313.3.252_10.peg or 1169313.3.2696_10.peg. MetaNetX MNXR1159.
- L-Arogenate + Oxaloacetate <=> L-aspartate + Prephenate in the cytosol. L-arogenate:2-oxoglutarate aminotransferase (EC 2.6.1.57), encoded by 1169313.3.154_21.peg or 1169313.3.2114_21.peg or 1169313.3.861_21.peg. MetaNetX MNXR8691.
- H+ + Prephenate => CO2 + H2O + keto-phenylpyruvate in the cytosol. prephenate dehydratase (EC 4.2.1.51), encoded by 1169313.3.1516_13.peg. MetaNetX MNXR4404.
- 2-Oxoglutarate + L-phenylalanine <=> L-glutamate + keto-phenylpyruvate in the cytosol. Phenylalanine Transaminase (EC 2.6.1.1, 2.6.1.42, 2.6.1.5, 2.6.1.57, 2.6.1.58, 2.6.1.9), encoded by 1169313.3.154_21.peg or 1169313.3.2114_21.peg or 1169313.3.861_21.peg. Rhea 25155; KEGG R00694; MetaNetX MNXR102631.

Subsystem: Phenylalanine metabolism